Glycerophospholipid metabolism in Achromobacter xylosoxidans (part 2 of 2)
Subsystem of Achromobacter xylosoxidans GCA_001299415.1 (cristalzucsd/Achromobacter_xylosoxidans), a genome-scale metabolic model of Achromobacter xylosoxidans. It holds 159 reactions and 31 genes.
The model file names no subsystems; reactions are grouped by the subsystem or pathway that their identifiers have in BiGG, VMH, KEGG or MetaCyc, so a group may be only a fragment of its pathway.

82. Phosphatidylglycerol phosphate phosphatase (periplasm, n-C16:0) (PGPP160pp), EC 3.1.3.27
   H2O + Phosphatidylglycerophosphate (dihexadecanoyl, n-C16:0) → Phosphatidylglycerol (dihexadecanoyl, n-C16:0) + Phosphate  (periplasm)
   Genes: G_CUK03464__46__1 [CUK03464.1]
   MetaNetX MNXR102563

83. Phosphatidylglycerol phosphate phosphatase (periplasm, n-C18:0) (PGPP180pp), EC 3.1.3.27
   H2O + Phosphatidylglycerophosphate (dioctadecanoyl, n-C18:0) → Phosphatidylglycerol (dioctadecanoyl, n-C18:0) + Phosphate  (periplasm)
   Genes: G_CUK03464__46__1 [CUK03464.1]
   MetaNetX MNXR102566

84. Lysophospholipase L2 (2-acylglycerophosphotidate, n-C14:1) (LPLIPAL2A141), EC 3.1.1.5
   2-tetradec-7-enoyl-sn-glycerol 3-phosphate + H2O → 2 H+ + Glycerol 3-phosphate + Tetradecenoate (n-C14:1)  (cytoplasm)
   Genes: G_CUK14386__46__1 [CUK14386.1]
   MetaNetX MNXR101164

85. 2-acyl-glycerophospho-ethanolamine acyltransferase (n-C14:1) (2AGPEAT141)
   ATP + Tetradecenoate (n-C14:1) + 2-Acyl-sn-glycero-3-phosphoethanolamine (n-C14:1) → Phosphatidylethanolamine (ditetradec-7-enoyl, n-C14:1) + Diphosphate + AMP  (cytoplasm)
   Genes: G_CUK17113__46__1 [CUK17113.1]
   MetaNetX MNXR94759

86. 2-acyl-glycerophospho-glycerol acyltransferase (n-C14:1) (2AGPGAT141)
   ATP + 2-Acyl-sn-glycero-3-phosphoglycerol (n-C14:1) + Tetradecenoate (n-C14:1) → Diphosphate + Phosphatidylglycerol (ditetradec-7-enoyl, n-C14:1) + AMP  (cytoplasm)
   Genes: G_CUJ88488__46__1 [CUJ88488.1] or G_CUJ90572__46__1 [CUJ90572.1] or G_CUK22936__46__1 [CUK22936.1] or G_CUK20002__46__1 [CUK20002.1] or G_CUK06557__46__1 [CUK06557.1] or G_CUK17113__46__1 [CUK17113.1]
   MetaNetX MNXR94773

87. Glycerophosphodiester phosphodiesterase (Glycerophosphoserine) (GPDDA3), EC 3.1.4.46
   Glycerophosphoserine + H2O → H+ + Glycerol 3-phosphate + L-Serine  (cytoplasm)
   Genes: G_CUK00726__46__1 [CUK00726.1]
   Rhea 29877, 29875; MetaNetX MNXR100412

88. Diacylglycerol kinase (n-C12:0) (DAGK120)
   ATP + 1,2-Diacyl-sn-glycerol (didodecanoyl, n-C12:0) → H+ + ADP + 1,2-didodecanoyl-sn-glycerol 3-phosphate  (cytoplasm)
   Genes: G_CUJ84651__46__1 [CUJ84651.1]
   MetaNetX MNXR97091

89. Phosphatidylserine decarboxylase (n-C14:0) (PSD140)
   H+ + Phosphatidylserine (ditetradecanoyl, n-C14:0) → Phosphatidylethanolamine (ditetradecanoyl, n-C14:0) + CO2  (cytoplasm)
   Genes: G_CUJ99808__46__1 [CUJ99808.1]
   MetaNetX MNXR103230

90. Lysophospholipase L1 (2-acylglycerophosphotidate, n-C14:1) (periplasm) (LPLIPAL1A141pp), EC 3.1.1.5
   H2O + 1-tetradec-7-enoyl-sn-glycerol 3-phosphate → H+ + Tetradecenoate (n-C14:1) + Glycerol 3-phosphate  (periplasm)
   Genes: G_CUK14386__46__1 [CUK14386.1]
   MetaNetX MNXR101143

91. Lysophospholipase L1 (2-acylglycerophosphotidate, n-C18:0) (periplasm) (LPLIPAL1A180pp), EC 3.1.1.5
   1-octadecanoyl-sn-glycerol 3-phosphate + H2O → H+ + Octadecanoate (n-C18:0) + Glycerol 3-phosphate  (periplasm)
   Genes: G_CUK14386__46__1 [CUK14386.1]
   MetaNetX MNXR101146

92. Phosphatidylglycerol phosphate phosphatase (periplasm, n-C14:0) (PGPP120pp), EC 3.1.3.27
   H2O + Phosphatidylglycerophosphate (didodecanoyl, n-C12:0) → Phosphatidylglycerol (didodecanoyl, n-C12:0) + Phosphate  (periplasm)
   Genes: G_CUK03464__46__1 [CUK03464.1]
   MetaNetX MNXR102560

93. Phosphatidylglycerol phosphate phosphatase (periplasm, n-C18:1) (PGPP181pp), EC 3.1.3.27
   H2O + Phosphatidylglycerophosphate (dioctadec-11-enoyl, n-C18:1) → Phosphatidylglycerol (dioctadec-11-enoyl, n-C18:1) + Phosphate  (periplasm)
   Genes: G_CUK03464__46__1 [CUK03464.1]
   MetaNetX MNXR102567

94. Lysophospholipase L2 (2-acylglycerophosphoethanolamine, n-C16:0) (LPLIPAL2E160), EC 3.1.1.5
   2-Acyl-sn-glycero-3-phosphoethanolamine (n-C16:0) + H2O → H+ + Sn-Glycero-3-phosphoethanolamine + Hexadecanoate (n-C16:0)  (cytoplasm)
   Genes: G_CUK14386__46__1 [CUK14386.1]
   MetaNetX MNXR101186

95. 2-acyl-glycerophospho-ethanolamine acyltransferase (n-C16:0) (2AGPEAT160), EC 2.3.1.40
   ATP + 2-Acyl-sn-glycero-3-phosphoethanolamine (n-C16:0) + Hexadecanoate (n-C16:0) → Diphosphate + Phosphatidylethanolamine (dihexadecanoyl, n-C16:0) + AMP  (cytoplasm)
   Genes: G_CUJ88488__46__1 [CUJ88488.1] or G_CUJ90572__46__1 [CUJ90572.1] or G_CUK22936__46__1 [CUK22936.1] or G_CUK20002__46__1 [CUK20002.1] or G_CUK06557__46__1 [CUK06557.1] or G_CUK17113__46__1 [CUK17113.1]
   MetaNetX MNXR94760

96. 2-acyl-glycerophospho-glycerol acyltransferase (n-C16:0) (2AGPGAT160)
   ATP + 2-Acyl-sn-glycero-3-phosphoglycerol (n-C16:0) + Hexadecanoate (n-C16:0) → Diphosphate + Phosphatidylglycerol (dihexadecanoyl, n-C16:0) + AMP  (cytoplasm)
   Genes: G_CUK17113__46__1 [CUK17113.1]
   MetaNetX MNXR94774

97. Diacylglycerol kinase (n-C14:0) (DAGK140)
   ATP + 1,2-Diacyl-sn-glycerol (ditetradecanoyl, n-C14:0) → H+ + ADP + 1,2-ditetradecanoyl-sn-glycerol 3-phosphate  (cytoplasm)
   Genes: G_CUK03484__46__1 [CUK03484.1]
   MetaNetX MNXR97092

98. Diacylglycerol kinase (n-C16:0) (DAGK160), EC 2.7.1.107
   ATP + 1,2-Diacyl-sn-glycerol (dihexadecanoyl, n-C16:0) → 1,2-dihexadecanoyl-sn-glycerol 3-phosphate + H+ + ADP  (cytoplasm)
   Genes: G_CUK03484__46__1 [CUK03484.1]
   MetaNetX MNXR97094

99. Diacylglycerol kinase (n-C14:1) (DAGK141)
   ATP + 1,2-Diacyl-sn-glycerol (ditetradec-7-enoyl, n-C14:1) → H+ + 1,2-ditetradec-7-enoyl-sn-glycerol 3-phosphate + ADP  (cytoplasm)
   Genes: G_CUK03484__46__1 [CUK03484.1]
   MetaNetX MNXR97093

100. Diacylglycerol kinase (n-C16:1) (DAGK161)
   ATP + 1,2-Diacyl-sn-glycerol (dihexadec-9-enoyl, n-C16:1) → H+ + ADP + 1,2-dihexadec-9-enoyl-sn-glycerol 3-phosphate  (cytoplasm)
   Genes: G_CUK03484__46__1 [CUK03484.1]
   MetaNetX MNXR97097

101. Phosphatidylglycerol phosphate phosphatase (periplasm, n-C16:1) (PGPP161pp), EC 3.1.3.27
   H2O + Phosphatidylglycerophosphate (dihexadec-9-enoyl, n-C16:1) → Phosphatidylglycerol (dihexadec-9-enoyl, n-C16:1) + Phosphate  (periplasm)
   Genes: G_CUK03464__46__1 [CUK03464.1]
   MetaNetX MNXR102565

102. Diacylglycerol kinase (n-C18:0) (DAGK180)
   ATP + 1,2-Diacyl-sn-glycerol (dioctadecanoyl, n-C18:0) → H+ + ADP + 1,2-dioctadecanoyl-sn-glycerol 3-phosphate  (cytoplasm)
   Genes: G_CUK03484__46__1 [CUK03484.1]
   MetaNetX MNXR97098

103. Diacylglycerol kinase (n-C18:1) (DAGK181)
   ATP + 1,2-Diacyl-sn-glycerol (dioctadec-11-enoyl, n-C18:1) → H+ + 1,2-dioctadec-11-enoyl-sn-glycerol 3-phosphate + ADP  (cytoplasm)
   Genes: G_CUK03484__46__1 [CUK03484.1]
   MetaNetX MNXR97100

104. Lysophospholipase L1 (2-acylglycerophosphotidate, n-C12:0) (periplasm) (LPLIPAL1A120pp), EC 3.1.1.5
   1-dodecanoyl-sn-glycerol 3-phosphate + H2O → H+ + Dodecanoate (n-C12:0) + Glycerol 3-phosphate  (periplasm)
   Genes: G_CUK14386__46__1 [CUK14386.1]
   MetaNetX MNXR101141

105. Lysophospholipase L1 (2-acylglycerophosphotidate, n-C14:0) (periplasm) (LPLIPAL1A140pp), EC 3.1.1.5
   H2O + 1-tetradecanoyl-sn-glycerol 3-phosphate → H+ + Tetradecanoate (n-C14:0) + Glycerol 3-phosphate  (periplasm)
   Genes: G_CUK14386__46__1 [CUK14386.1]
   MetaNetX MNXR101142

106. Lysophospholipase L2 (2-acylglycerophosphotidate, n-C12:0) (LPLIPAL2A120), EC 3.1.1.5
   2-dodecanoyl-sn-glycerol 3-phosphate + H2O → 2 H+ + Glycerol 3-phosphate + Dodecanoate (n-C12:0)  (cytoplasm)
   Genes: G_CUK14386__46__1 [CUK14386.1]
   MetaNetX MNXR101162

107. 2-acyl-glycerophospho-ethanolamine acyltransferase (n-C12:0) (2AGPEAT120)
   2-Acyl-sn-glycero-3-phosphoethanolamine (n-C12:0) + ATP + Dodecanoate (n-C12:0) → Phosphatidylethanolamine (didodecanoyl, n-C12:0) + Diphosphate + AMP  (cytoplasm)
   Genes: G_CUJ88488__46__1 [CUJ88488.1] or G_CUJ90572__46__1 [CUJ90572.1] or G_CUK22936__46__1 [CUK22936.1] or G_CUK20002__46__1 [CUK20002.1] or G_CUK06557__46__1 [CUK06557.1] or G_CUK17113__46__1 [CUK17113.1]
   MetaNetX MNXR94757

108. 2-acyl-glycerophospho-glycerol acyltransferase (n-C12:0) (2AGPGAT120)
   2-Acyl-sn-glycero-3-phosphoglycerol (n-C12:0) + ATP + Dodecanoate (n-C12:0) → Phosphatidylglycerol (didodecanoyl, n-C12:0) + Diphosphate + AMP  (cytoplasm)
   Genes: G_CUJ88488__46__1 [CUJ88488.1] or G_CUJ90572__46__1 [CUJ90572.1] or G_CUK22936__46__1 [CUK22936.1] or G_CUK20002__46__1 [CUK20002.1] or G_CUK06557__46__1 [CUK06557.1] or G_CUK17113__46__1 [CUK17113.1]
   MetaNetX MNXR94771

109. Lysophospholipase L1 (2-acylglycerophosphotidate, n-C16:1) (periplasm) (LPLIPAL1A161pp)
   H2O + 1-hexadec-9-enoyl-sn-glycerol 3-phosphate → H+ + Glycerol 3-phosphate + Hexadecenoate (n-C16:1)  (periplasm)
   Genes: G_CUK14386__46__1 [CUK14386.1]
   MetaNetX MNXR101145

110. Lysophospholipase L1 (2-acylglycerophosphotidate, n-C16:0) (periplasm) (LPLIPAL1A160pp), EC 3.1.1.5
   H2O + 1-hexadecanoyl-sn-glycerol 3-phosphate → Hexadecanoate (n-C16:0) + H+ + Glycerol 3-phosphate  (periplasm)
   Genes: G_CUK14386__46__1 [CUK14386.1]
   MetaNetX MNXR101144

111. Lysophospholipase L2 (2-acylglycerophosphotidate, n-C14:0) (LPLIPAL2A140), EC 3.1.1.5
   2-tetradecanoyl-sn-glycerol 3-phosphate + H2O → 2 H+ + Glycerol 3-phosphate + Tetradecanoate (n-C14:0)  (cytoplasm)
   Genes: G_CUK14386__46__1 [CUK14386.1]
   MetaNetX MNXR101163

112. 2-acyl-glycerophospho-ethanolamine acyltransferase (n-C14:0) (2AGPEAT140)
   2-Acyl-sn-glycero-3-phosphoethanolamine (n-C14:0) + ATP + Tetradecanoate (n-C14:0) → Diphosphate + Phosphatidylethanolamine (ditetradecanoyl, n-C14:0) + AMP  (cytoplasm)
   Genes: G_CUJ88488__46__1 [CUJ88488.1] or G_CUJ90572__46__1 [CUJ90572.1] or G_CUK22936__46__1 [CUK22936.1] or G_CUK20002__46__1 [CUK20002.1] or G_CUK06557__46__1 [CUK06557.1] or G_CUK17113__46__1 [CUK17113.1]
   MetaNetX MNXR94758

113. 2-acyl-glycerophospho-glycerol acyltransferase (n-C14:0) (2AGPGAT140)
   ATP + Tetradecanoate (n-C14:0) + 2-Acyl-sn-glycero-3-phosphoglycerol (n-C14:0) → Diphosphate + AMP + Phosphatidylglycerol (ditetradecanoyl, n-C14:0)  (cytoplasm)
   Genes: G_CUJ88488__46__1 [CUJ88488.1] or G_CUJ90572__46__1 [CUJ90572.1] or G_CUK22936__46__1 [CUK22936.1] or G_CUK20002__46__1 [CUK20002.1] or G_CUK06557__46__1 [CUK06557.1] or G_CUK17113__46__1 [CUK17113.1]
   MetaNetX MNXR94772

114. Lysophospholipase L2 (2-acylglycerophosphotidate, n-C16:0) (LPLIPAL2A160), EC 3.1.1.5
   2-hexadecanoyl-sn-glycerol 3-phosphate + H2O → 2 H+ + Glycerol 3-phosphate + Hexadecanoate (n-C16:0)  (cytoplasm)
   Genes: G_CUK14386__46__1 [CUK14386.1]
   MetaNetX MNXR101165

115. Lysophospholipase L2 (2-acylglycerophosphotidate, n-C16:1) (LPLIPAL2A161)
   H2O + 2-hexadec-9-enoyl-sn-glycerol 3-phosphate → 2 H+ + Hexadecenoate (n-C16:1) + Glycerol 3-phosphate  (cytoplasm)
   Genes: G_CUK14386__46__1 [CUK14386.1]
   MetaNetX MNXR101166

116. 2-acyl-glycerophospho-ethanolamine acyltransferase (n-C16:1) (2AGPEAT161)
   Hexadecenoate (n-C16:1) + ATP + 2-Acyl-sn-glycero-3-phosphoethanolamine (n-C16:1) → Diphosphate + Phosphatidylethanolamine (dihexadec-9enoyl, n-C16:1) + AMP  (cytoplasm)
   Genes: G_CUK17113__46__1 [CUK17113.1]
   MetaNetX MNXR94761

117. 2-acyl-glycerophospho-glycerol acyltransferase (n-C16:1) (2AGPGAT161)
   Hexadecenoate (n-C16:1) + ATP + 2-Acyl-sn-glycero-3-phosphoglycerol (n-C16:1) → Phosphatidylglycerol (dihexadec-9-enoyl, n-C16:1) + Diphosphate + AMP  (cytoplasm)
   Genes: G_CUJ88488__46__1 [CUJ88488.1] or G_CUJ90572__46__1 [CUJ90572.1] or G_CUK22936__46__1 [CUK22936.1] or G_CUK20002__46__1 [CUK20002.1] or G_CUK06557__46__1 [CUK06557.1] or G_CUK17113__46__1 [CUK17113.1]
   MetaNetX MNXR94775

118. Lysophospholipase L2 (2-acylglycerophosphotidate, n-C18:0) (LPLIPAL2A180), EC 3.1.1.5
   2-octadecanoyl-sn-glycerol 3-phosphate + H2O → 2 H+ + Glycerol 3-phosphate + Octadecanoate (n-C18:0)  (cytoplasm)
   Genes: G_CUK14386__46__1 [CUK14386.1]
   MetaNetX MNXR101167

119. Acyl-(acyl carrier protein):phosphate acyltransferase (C14:0) (ACPPAT140)
   H+ + Phosphate + Myristoyl-ACP (n-C14:0ACP) → Tetradecanoyl-phosphate (n-C14:0) + Acyl carrier protein  (cytoplasm)
   Genes: G_CUJ83983__46__1 [CUJ83983.1] and G_CUJ84014__46__1 [CUJ84014.1]
   MetaNetX MNXR95396

120. Acylphosphatase (C14:0) (APH140)
   Tetradecanoyl-phosphate (n-C14:0) + H2O → 2 H+ + Phosphate + Tetradecanoate (n-C14:0)  (cytoplasm)
   Genes: G_CUK11352__46__1 [CUK11352.1]
   MetaNetX MNXR95877

121. Acyl-(acyl carrier protein):phosphate acyltransferase (C14:1) (ACPPAT141)
   H+ + Cis-tetradec-7-enoyl-[acyl-carrier protein] (n-C14:1) + Phosphate → Tetradecanoyl-phosphate (n-C14:1) + Acyl carrier protein  (cytoplasm)
   Genes: G_CUJ83983__46__1 [CUJ83983.1] and G_CUJ84014__46__1 [CUJ84014.1]
   MetaNetX MNXR95397

122. Acylphosphatase (C14:1) (APH141)
   Tetradecanoyl-phosphate (n-C14:1) + H2O → 2 H+ + Phosphate + Tetradecenoate (n-C14:1)  (cytoplasm)
   Genes: G_CUK11352__46__1 [CUK11352.1]
   MetaNetX MNXR95878

123. Acyl-(acyl carrier protein):phosphate acyltransferase (C16:1) (ACPPAT161)
   H+ + Cis-hexadec-9-enoyl-[acyl-carrier protein] (n-C16:1) + Phosphate → Hexadecanoyl-phosphate (n-C16:1) + Acyl carrier protein  (cytoplasm)
   Genes: G_CUJ84014__46__1 [CUJ84014.1]
   MetaNetX MNXR95399

124. Acylphosphatase (C16:1) (APH161)
   Hexadecanoyl-phosphate (n-C16:1) + H2O → 2 H+ + Hexadecenoate (n-C16:1) + Phosphate  (cytoplasm)
   Genes: G_CUK11352__46__1 [CUK11352.1]
   MetaNetX MNXR95880

125. Acyl-(acyl carrier protein):phosphate acyltransferase (C18:0) (ACPPAT180)
   H+ + Phosphate + Octadecanoyl-ACP (n-C18:0ACP) → Octadecanoyl-phosphate (n-C18:0) + Acyl carrier protein  (cytoplasm)
   Genes: G_CUJ84014__46__1 [CUJ84014.1]
   MetaNetX MNXR95400

126. Acylphosphatase (C18:0) (APH180)
   H2O + Octadecanoyl-phosphate (n-C18:0) → 2 H+ + Octadecanoate (n-C18:0) + Phosphate  (cytoplasm)
   Genes: G_CUK11352__46__1 [CUK11352.1]
   MetaNetX MNXR95881

127. Acyl-(acyl carrier protein):phosphate acyltransferase (C12:0) (ACPPAT120)
   H+ + Phosphate + Dodecanoyl-ACP (n-C12:0ACP) → Dodecanoly-phosphate (n-C12:0) + Acyl carrier protein  (cytoplasm)
   Genes: G_CUJ84014__46__1 [CUJ84014.1] and G_CUJ83983__46__1 [CUJ83983.1]
   MetaNetX MNXR95395

128. Acylphosphatase (C12:0) (APH120)
   Dodecanoly-phosphate (n-C12:0) + H2O → 2 H+ + Phosphate + Dodecanoate (n-C12:0)  (cytoplasm)
   Genes: G_CUK11352__46__1 [CUK11352.1]
   MetaNetX MNXR95876

129. Acyl-(acyl carrier protein):phosphate acyltransferase (C16:0) (ACPPAT160)
   H+ + Phosphate + Palmitoyl-ACP (n-C16:0ACP) → Hexadecanoyl-phosphate (n-C16:0) + Acyl carrier protein  (cytoplasm)
   Genes: G_CUJ83983__46__1 [CUJ83983.1] and G_CUJ84014__46__1 [CUJ84014.1]
   MetaNetX MNXR95398

130. Acylphosphatase (C16:0) (APH160)
   Hexadecanoyl-phosphate (n-C16:0) + H2O → 2 H+ + Phosphate + Hexadecanoate (n-C16:0)  (cytoplasm)
   Genes: G_CUK11352__46__1 [CUK11352.1]
   MetaNetX MNXR95879

131. Acyl-(acyl carrier protein):phosphate acyltransferase (C18:1) (ACPPAT181)
   H+ + Phosphate + Cis-octadec-11-enoyl-[acyl-carrier protein] (n-C18:1) → Octadecanoyl-phosphate (n-C18:1) + Acyl carrier protein  (cytoplasm)
   Genes: G_CUJ83983__46__1 [CUJ83983.1] and G_CUJ84014__46__1 [CUJ84014.1]
   MetaNetX MNXR95401

132. Acylphosphatase (C18:1) (APH181)
   H2O + Octadecanoyl-phosphate (n-C18:1) → 2 H+ + Octadecenoate (n-C18:1) + Phosphate  (cytoplasm)
   Genes: G_CUK11352__46__1 [CUK11352.1]
   MetaNetX MNXR95882

133. 2-acyl-glycerophospho-glycerol acyltransferase (n-C18:1) (2AGPGAT181)
   Octadecenoate (n-C18:1) + ATP + 2-Acyl-sn-glycero-3-phosphoglycerol (n-C18:1) → Diphosphate + Phosphatidylglycerol (dioctadec-11-enoyl, n-C18:1) + AMP  (cytoplasm)
   Genes: G_CUK17113__46__1 [CUK17113.1]
   MetaNetX MNXR94777

134. 2-acyl-glycerophospho-ethanolamine acyltransferase (n-C18:1) (2AGPEAT181)
   Octadecenoate (n-C18:1) + ATP + 2-Acyl-sn-glycero-3-phosphoethanolamine (n-C18:1) → Phosphatidylethanolamine (dioctadec-11-enoyl, n-C18:1) + Diphosphate + AMP  (cytoplasm)
   Genes: G_CUJ88488__46__1 [CUJ88488.1] or G_CUJ90572__46__1 [CUJ90572.1] or G_CUK22936__46__1 [CUK22936.1] or G_CUK20002__46__1 [CUK20002.1] or G_CUK06557__46__1 [CUK06557.1] or G_CUK17113__46__1 [CUK17113.1]
   MetaNetX MNXR94763

135. Phospholipase A1 (phosphatidate, n-C18:0) (periplasm) (PLIPA1A180pp), EC 3.1.1.32
   H2O + 1,2-dioctadecanoyl-sn-glycerol 3-phosphate → Octadecanoate (n-C18:0) + 2-octadecanoyl-sn-glycerol 3-phosphate  (periplasm)
   Genes: G_CUK21439__46__1 [CUK21439.1]
   MetaNetX MNXR102972

136. Phospholipase A1 (phosphatidate, n-C16:0) (periplasm) (PLIPA1A160pp), EC 3.1.1.32
   H2O + 1,2-dihexadecanoyl-sn-glycerol 3-phosphate → Hexadecanoate (n-C16:0) + 2-hexadecanoyl-sn-glycerol 3-phosphate  (periplasm)
   Genes: G_CUK21439__46__1 [CUK21439.1]
   MetaNetX MNXR102970

137. Phospholipase A1 (phosphatidate, n-C14:1) (periplasm) (PLIPA1A141pp), EC 3.1.1.32
   H2O + 1,2-ditetradec-7-enoyl-sn-glycerol 3-phosphate → 2-tetradec-7-enoyl-sn-glycerol 3-phosphate + Tetradecenoate (n-C14:1)  (periplasm)
   Genes: G_CUK21439__46__1 [CUK21439.1]
   MetaNetX MNXR102969

138. Phospholipase A1 (phosphatidate, n-C14:0) (periplasm) (PLIPA1A140pp), EC 3.1.1.32
   H2O + 1,2-ditetradecanoyl-sn-glycerol 3-phosphate → 2-tetradecanoyl-sn-glycerol 3-phosphate + Tetradecanoate (n-C14:0)  (periplasm)
   Genes: G_CUK21439__46__1 [CUK21439.1]
   MetaNetX MNXR102968

139. Phospholipase A1 (phosphatidate, n-C12:0) (periplasm) (PLIPA1A120pp), EC 3.1.1.32
   H2O + 1,2-didodecanoyl-sn-glycerol 3-phosphate → Dodecanoate (n-C12:0) + 2-dodecanoyl-sn-glycerol 3-phosphate  (periplasm)
   Genes: G_CUK21439__46__1 [CUK21439.1]
   MetaNetX MNXR102967

140. Lysophospholipase L1 (2-acylglycerophosphotidate, n-C18:1) (periplasm) (LPLIPAL1A181pp)
   H2O + 1-octadec-11-enoyl-sn-glycerol 3-phosphate → Octadecenoate (n-C18:1) + H+ + Glycerol 3-phosphate  (periplasm)
   Genes: G_CUK00703__46__1 [CUK00703.1]
   MetaNetX MNXR101147

141. Phospholipase A2 (phosphatidylethanolamine, n-C12:0) (periplasm) (PLIPA2E120pp)
   H2O + Phosphatidylethanolamine (didodecanoyl, n-C12:0) → H+ + 1-Acyl-sn-glycero-3-phosphoethanolamine (n-C12:0) + Dodecanoate (n-C12:0)  (periplasm)
   Genes: G_CUK21439__46__1 [CUK21439.1]
   MetaNetX MNXR102996

142. Lysophospholipase L1 (2-acylglycerophosphoethanolamine, n-C12:0) (periplasm) (LPLIPAL1E120pp)
   H2O + 1-Acyl-sn-glycero-3-phosphoethanolamine (n-C12:0) → H+ + Sn-Glycero-3-phosphoethanolamine + Dodecanoate (n-C12:0)  (periplasm)
   Genes: G_CUK00703__46__1 [CUK00703.1]
   MetaNetX MNXR101148

143. Glycerophosphodiester phosphodiesterase (Glycerophosphoethanolamine) (GPDDA2pp), EC 3.1.4.46, 3.1.4.2
   H2O + Sn-Glycero-3-phosphoethanolamine → H+ + Glycerol 3-phosphate + Ethanolamine  (periplasm)
   Genes: G_CUK00726__46__1 [CUK00726.1]
   Rhea 29320, 29322; KEGG R01470; MetaNetX MNXR100411

144. Lysophospholipase L1 (2-acylglycerophosphoglycerol, n-C14:0) (periplasm) (LPLIPAL1G140pp)
   H2O + 1-Acyl-sn-glycero-3-phosphoglycerol (n-C14:0) → H+ + Tetradecanoate (n-C14:0) + Glycerophosphoglycerol  (periplasm)
   Genes: G_CUK00703__46__1 [CUK00703.1]
   MetaNetX MNXR101156

145. Lysophospholipase L1 (2-acylglycerophosphoethanolamine, n-C16:1) (periplasm) (LPLIPAL1E161pp)
   H2O + 1-Acyl-sn-glycero-3-phosphoethanolamine (n-C16:1) → H+ + Sn-Glycero-3-phosphoethanolamine + Hexadecenoate (n-C16:1)  (periplasm)
   Genes: G_CUK00703__46__1 [CUK00703.1]
   MetaNetX MNXR101152

146. Lysophospholipase L1 (2-acylglycerophosphoethanolamine, n-C14:0) (periplasm) (LPLIPAL1E140pp)
   H2O + 1-Acyl-sn-glycero-3-phosphoethanolamine (n-C14:0) → H+ + Sn-Glycero-3-phosphoethanolamine + Tetradecanoate (n-C14:0)  (periplasm)
   Genes: G_CUK00703__46__1 [CUK00703.1]
   MetaNetX MNXR101149

147. Lysophospholipase L1 (2-acylglycerophosphoglycerol, n-C12:0) (periplasm) (LPLIPAL1G120pp)
   H2O + 1-Acyl-sn-glycero-3-phosphoglycerol (n-C12:0) → H+ + Glycerophosphoglycerol + Dodecanoate (n-C12:0)  (periplasm)
   Genes: G_CUK00703__46__1 [CUK00703.1]
   MetaNetX MNXR101155

148. Lysophospholipase L1 (2-acylglycerophosphoglycerol, n-C16:1) (periplasm) (LPLIPAL1G161pp)
   H2O + 1-Acyl-sn-glycero-3-phosphoglycerol (n-C16:1) → H+ + Glycerophosphoglycerol + Hexadecenoate (n-C16:1)  (periplasm)
   Genes: G_CUK00703__46__1 [CUK00703.1]
   MetaNetX MNXR101159

149. Lysophospholipase L1 (2-acylglycerophosphoglycerol, n-C16:0) (periplasm) (LPLIPAL1G160pp)
   H2O + 1-Acyl-sn-glycero-3-phosphoglycerol (n-C16:0) → Hexadecanoate (n-C16:0) + H+ + Glycerophosphoglycerol  (periplasm)
   Genes: G_CUK00703__46__1 [CUK00703.1]
   MetaNetX MNXR101158

150. Lysophospholipase L1 (2-acylglycerophosphoethanolamine, n-C18:1) (periplasm) (LPLIPAL1E181pp)
   H2O + 1-Acyl-sn-glycero-3-phosphoethanolamine (n-C18:1) → Octadecenoate (n-C18:1) + H+ + Sn-Glycero-3-phosphoethanolamine  (periplasm)
   Genes: G_CUK00703__46__1 [CUK00703.1]
   MetaNetX MNXR101154

151. Lysophospholipase L1 (2-acylglycerophosphoethanolamine, n-C18:0) (periplasm) (LPLIPAL1E180pp)
   H2O + 1-Acyl-sn-glycero-3-phosphoethanolamine (n-C18:0) → H+ + Sn-Glycero-3-phosphoethanolamine + Octadecanoate (n-C18:0)  (periplasm)
   Genes: G_CUK00703__46__1 [CUK00703.1]
   MetaNetX MNXR143196

152. Lysophospholipase L1 (2-acylglycerophosphoethanolamine, n-C16:0) (periplasm) (LPLIPAL1E160pp)
   H2O + 1-Acyl-sn-glycero-3-phosphoethanolamine (n-C16:0) → Hexadecanoate (n-C16:0) + H+ + Sn-Glycero-3-phosphoethanolamine  (periplasm)
   Genes: G_CUK00703__46__1 [CUK00703.1]
   Rhea 40891, 40893; MetaNetX MNXR101151

153. Lysophospholipase L1 (2-acylglycerophosphoethanolamine, n-C14:1) (periplasm) (LPLIPAL1E141pp)
   H2O + 1-Acyl-sn-glycero-3-phosphoethanolamine (n-C14:1) → H+ + Sn-Glycero-3-phosphoethanolamine + Tetradecenoate (n-C14:1)  (periplasm)
   Genes: G_CUK00703__46__1 [CUK00703.1]
   MetaNetX MNXR101150

154. Lysophospholipase L1 (2-acylglycerophosphoglycerol, n-C18:1) (periplasm) (LPLIPAL1G181pp)
   H2O + 1-Acyl-sn-glycero-3-phosphoglycerol (n-C18:1) → Octadecenoate (n-C18:1) + H+ + Glycerophosphoglycerol  (periplasm)
   Genes: G_CUK00703__46__1 [CUK00703.1]
   MetaNetX MNXR101161

155. Lysophospholipase L1 (2-acylglycerophosphoglycerol, n-C18:0) (periplasm) (LPLIPAL1G180pp)
   H2O + 1-Acyl-sn-glycero-3-phosphoglycerol (n-C18:0) → H+ + Octadecanoate (n-C18:0) + Glycerophosphoglycerol  (periplasm)
   Genes: G_CUK00703__46__1 [CUK00703.1]
   MetaNetX MNXR101160

156. Phospholipase A1 (phosphatidylethanolamine, n-C18:0) (periplasm) (PLIPA1E180pp), EC 3.1.1.32
   H2O + Phosphatidylethanolamine (dioctadecanoyl, n-C18:0) → H+ + Octadecanoate (n-C18:0) + 2-Acyl-sn-glycero-3-phosphoethanolamine (n-C18:0)  (periplasm)
   Genes: G_CUK21439__46__1 [CUK21439.1]
   MetaNetX MNXR102979

157. Phospholipase A1 (phosphatidylethanolamine, n-C16:0) (periplasm) (PLIPA1E160pp), EC 3.1.1.32
   H2O + Phosphatidylethanolamine (dihexadecanoyl, n-C16:0) → Hexadecanoate (n-C16:0) + H+ + 2-Acyl-sn-glycero-3-phosphoethanolamine (n-C16:0)  (periplasm)
   Genes: G_CUK21439__46__1 [CUK21439.1]
   MetaNetX MNXR102977

158. Phospholipase A1 (phosphatidylethanolamine, n-C14:0) (periplasm) (PLIPA1E140pp)
   Phosphatidylethanolamine (ditetradecanoyl, n-C14:0) + H2O → 2-Acyl-sn-glycero-3-phosphoethanolamine (n-C14:0) + H+ + Tetradecanoate (n-C14:0)  (periplasm)
   Genes: G_CUK21439__46__1 [CUK21439.1]
   MetaNetX MNXR102975

159. Aldose reductase (acetol) (ALR4x)
   H+ + NADH + Acetol cytosol → NAD+ + (R)-Propane-1,2-diol  (cytoplasm)
   Genes: G_CUJ91345__46__1 [CUJ91345.1]
   MetaNetX MNXR95790